One subsystem of Path2Models BMID000000142805, a genome-scale metabolic model of Streptococcus suis S735: 2 reactions and 1 gene.
The model assigns no subsystems; reactions are grouped by the KEGG pathway of their KEGG reaction, so a group may be only a fragment of its pathway. Arrows are two-way because the pipeline did not curate directions.

1. (N-Acetylneuraminyl)-galactosylglucosylceramide N-acetylgalactosaminyltransferase, EC 2.4.1.165, 2.4.1.92
   H(+) + UDP + beta-D-GalNAc-(1->4)-[alpha-Neu5Ac-(2->3)]-beta-D-Gal-(1->4)-beta-D-Glc-(1<->1')-Cer ⇌ UDP-N-acetyl-alpha-D-galactosamine + alpha-N-acetylneuraminyl-(2->3)-alpha-D-galactosyl-(1->4)-beta-D-glucosyl-(1<->1)-ceramide  (intracellular)
   Genes: YYK_02770

2. N-Acetyl-D-galactosaminyl-(N-acetylneuraminyl)-D-galactosyl-D- glucosylceramide N-acetylhexosaminohydrolase, EC 3.2.1.52
   H2O + beta-D-GalNAc-(1->4)-[alpha-Neu5Ac-(2->3)]-beta-D-Gal-(1->4)-beta-D-Glc-(1<->1')-Cer ⇌ N-acetyl-D-galactosamine + alpha-N-acetylneuraminyl-(2->3)-alpha-D-galactosyl-(1->4)-beta-D-glucosyl-(1<->1)-ceramide  (intracellular)
   Genes: YYK_02770

Subsystem: Glycosphingolipid biosynthesis - ganglio series